AGORA2 Escherichia coli O104 H4 str 11 03943: Biotin metabolism
Organism: Escherichia coli O104 H4 str 11 03943
19 reactions and 12 genes.

reaction | equation | compartment | EC | gene rule | PMID
AOXSr: 8-amino-7-oxononanoate synthase | L-alanine + proton + Pimeloyl-CoA <=> 8-Amino-7-oxononanoate + Carbon dioxide + Coenzyme A | cytosol | 2.3.1.47 | - | -
AMAOTr: adenosylmethionine-8-amino-7-oxononanoate transaminase | 8-Amino-7-oxononanoate + S-Adenosyl-L-methionine <=> S-Adenosyl-4-methylthio-2-oxobutanoate + 7,8-Diaminononanoate | cytosol | 2.6.1.62 | 1240777.3.3827.peg | -
DBTS: dethiobiotin synthase | ATP + Carbon dioxide + 7,8-Diaminononanoate => ADP + Dethiobiotin + 3 proton + hydrogenphosphate | cytosol | 6.3.3.3 | 1240777.3.3016.peg or 1240777.3.3831.peg | -
BTS4: Biotin synthase | S-Adenosyl-L-methionine + Dethiobiotin + Sulfur => Biotin + 5-Deoxyadenosine + proton + L-methionine | cytosol | 2.8.1.6 | 1240777.3.3828.peg | -
BAAH: Biotin-amide amidohydrolase | Biotin amide + Water <=> Biotin + Ammonium | cytosol | - | BAE63_RS08870 or WP_001298964.1 | -
BSORx: Biotin sulfoxide reductase | d-biotin d-sulfoxide + proton + Nicotinamide adenine dinucleotide - reduced => Biotin + Water + Nicotinamide adenine dinucleotide | cytosol | 1.-.-.- | BAE63_RS06370 | -
BSORy: Biotin sulfoxide reductase | d-biotin d-sulfoxide + proton + Nicotinamide adenine dinucleotide phosphate - reduced => Biotin + Water + Nicotinamide adenine dinucleotide phosphate | cytosol | 1.-.-.- | BAE63_RS06370 | -
BTNCLi: biotin-carboxyl-carrier-protein:carbon-dioxide ligase (ADP-forming) | Holocarboxylase (biotin covalent bound to Lys residue of apoC) + ATP + Bicarbonate => ADP + Carboxybiotin-carboxyl-carrier protein + proton + hydrogenphosphate | cytosol | - | (BAE63_RS04715 and BAE63_RS08965 and unknown gene and BAE63_RS04710) or WP_000815551.1 | -
BTND1: Biotinidase (Biotin) | Biocytin + Water => Biotin + L-lysine | cytosol | 3.5.1.12 | WP_001298964.1 or BAE63_RS08870 | -
MALCOAMT: Malonyl-CoA methyltransferase BioC | S-Adenosyl-L-methionine + Malonyl-CoA => S-Adenosyl-L-homocysteine + Malonyl-CoA methyl ester | cytosol | 2.1.1.197 | - | -
MALCOACD: Malonyl-CoA condensation catalyzed by FabH | proton + Malonyl-[acyl-carrier protein] + Malonyl-CoA methyl ester => 3-ketoglutaryl-ACP methyl ester + Carbon dioxide + Coenzyme A | cytosol | - | - | -
3OAACPR1: 3-ketoacyl-ACP-reductase (FabG) | 3-ketoglutaryl-ACP methyl ester + proton + Nicotinamide adenine dinucleotide phosphate - reduced => 3-hydroxyglutaryl-ACP methyl ester + Nicotinamide adenine dinucleotide phosphate | cytosol | - | - | -
3HACPR1: 3-hydroxyacyl-ACP-dehydratase (FabZ) | 3-hydroxyglutaryl-ACP methyl ester => Enoylglutaryl-ACP methyl ester + Water | cytosol | - | - | -
EACPR1: Enoyl-ACP-reductase (FabI) | Enoylglutaryl-ACP methyl ester + proton + Nicotinamide adenine dinucleotide phosphate - reduced => Glutaryl-ACP methyl ester + Nicotinamide adenine dinucleotide phosphate | cytosol | - | - | -
GACPCD: Glutaryl-ACP condensation catalyzed by FabB or FabF | Glutaryl-ACP methyl ester + proton + Malonyl-[acyl-carrier protein] => 3-ketopimeloyl-ACP methyl ester + acyl carrier protein + Carbon dioxide | cytosol | - | - | -
3OAACPR2: 3-ketoacyl-ACP-reductase (FabG) | 3-ketopimeloyl-ACP methyl ester + proton + Nicotinamide adenine dinucleotide phosphate - reduced => 3-hydroxypimeloyl-ACP methyl ester + Nicotinamide adenine dinucleotide phosphate | cytosol | - | - | -
3HACPR2: 3-hydroxyacyl-ACP-dehydratase (FabZ) | 3-hydroxypimeloyl-ACP methyl ester => Enoylpimeloyl-ACP methyl ester + Water | cytosol | - | - | -
EACPR2: Enoyl-ACP-reductase (FabI) | Enoylpimeloyl-ACP methyl ester + proton + Nicotinamide adenine dinucleotide phosphate - reduced => Nicotinamide adenine dinucleotide phosphate + Pimeloyl-ACP methyl ester | cytosol | - | - | -
PMACPME: Cleavage of ester from pimeloyl-ACP methyl ester (BioH) | Water + Pimeloyl-ACP methyl ester => proton + methanol + Pimeloyl-ACP | cytosol | 3.1.1.85 | 1240777.3.1122_4.peg | -